beta-Alanine metabolism in Rickettsia heilongjiangensis (strain ATCC VR-1524 / 054)
Subsystem of Path2Models BMID000000141438, a genome-scale metabolic model of Rickettsia heilongjiangensis (strain ATCC VR-1524 / 054). It holds 1 reaction and 1 gene.
The model assigns no subsystems; reactions are grouped by the KEGG pathway of their KEGG reaction, so a group may be only a fragment of its pathway. Arrows are two-way because the pipeline did not curate directions.

1. 3-Hydroxypropionyl-CoA hydro-lyase, EC 4.2.1.116, 4.2.1.17
   H2O + acryloyl-CoA(4-) <-> 3-hydroxypropanoyl-CoA(4-)  (intracellular)
   Genes: Rh054_04586
   KEGG R03045